One subsystem of Path2Models BMID000000140353, a genome-scale metabolic model of Lactobacillus casei (strain BL23): 13 reactions and 12 genes.
The model assigns no subsystems; reactions are grouped by the KEGG pathway of their KEGG reaction, so a group may be only a fragment of its pathway. Arrows are two-way because the pipeline did not curate directions.

- glycerone phosphate <-> D-glyceraldehyde 3-phosphate in the intracellular. D-glyceraldehyde-3-phosphate aldose-ketose-isomerase (EC 5.3.1.1), encoded by LCABL_11320 or MetaCyc_GCHL_1112_MONOMER.
- H2O + 1D-myo-inositol 3-phosphate(2-) <-> myo-inositol + phosphate in the intracellular. 1D-myo-Inositol 3-phosphate phosphohydrolase (EC 3.1.3.25), encoded by LCABL_15420.
- H(+) + NADH(2-) + 2,4,6/3,5-pentahydroxycyclohexanone <-> myo-inositol + NAD(+) in the intracellular. myo-Inositol:NAD+ 2-oxidoreductase (EC 1.1.1.18), encoded by LCABL_02210 or LCABL_02220.
- H2O + 1D-myo-inositol 4-phosphate(2-) <-> myo-inositol + phosphate in the intracellular. 1D-myo-Inositol 4-phosphate phosphohydrolase (EC 3.1.3.25), encoded by LCABL_15420.
- H2O + 1D-myo-inositol 1-phosphate(2-) <-> myo-inositol + phosphate in the intracellular. 1D-myo-Inositol 1-phosphate phosphohydrolase (EC 3.1.3.25), encoded by LCABL_15420 or MetaCyc_GCHL_1519_MONOMER.
- CoA + 3-oxopropanoate + NAD(+) <-> NADH(2-) + CO(2) + acetyl-CoA(4-) in the intracellular. 3-Oxopropanoate:NAD+ oxidoreductase (decarboxylating, CoA-acetylating) (EC 1.2.1.-, 1.2.1.18, 1.2.1.27), encoded by LCABL_02170.
- CO(2) + acetyl-CoA(4-) + NADPH <-> CoA + 3-oxopropanoate + NADP(+) in the intracellular. 3-Oxopropanoate:NADP+ oxidoreductase (decarboxylating, CoA-acetylating) (EC 1.2.1.-, 1.2.1.18), encoded by LCABL_02170.
- 3-oxopropanoate + glycerone phosphate <-> 6-phosphonato-5-dehydro-2-deoxy-D-gluconate(3-) in the intracellular. 2-Deoxy-5-keto-D-gluconic acid 6-phosphate Dihydroxyacetone phosphate-lyase (EC 4.1.2.13, 4.1.2.29), encoded by LCABL_02240.
- H(+) + 6-phosphonato-5-dehydro-2-deoxy-D-gluconate(3-) + ADP <-> 5-dehydro-2-deoxy-D-gluconate + ATP in the intracellular. ATP:5-dehydro-2-deoxy-D-gluconate 6-phosphotransferase (EC 2.7.1.92), encoded by LCABL_02190.
- 5-dehydro-2-deoxy-D-gluconate <-> 5-deoxy-D-glucuronate in the intracellular. 5-Deoxy-glucuranate isomerase (EC 5.3.1.-, 5.3.1.n1), encoded by LCABL_02180.
- H(+) + 3D-3,5/4-trihydroxycyclohexane-1,2-dione + H2O <-> H(+) + 5-deoxy-D-glucuronate in the intracellular. 3D-(3,5/4)-Trihydroxycyclohexane-1,2-dione acylhydrolase (decyclizing) (EC 3.7.1.-, 3.7.1.n2), encoded by LCABL_02200.
- H(+) + NADH(2-) + 2D-2,3,5/4,6-pentahydroxycyclohexanone <-> 1D-chiro-inositol + NAD(+) in the intracellular. D-chiro-inositol:NAD+ oxidoreductase (EC 1.1.1.18, 1.1.1.n6), encoded by LCABL_02210 or LCABL_02220.
- H(+) + 3D-3,5/4-trihydroxycyclohexane-1,2-dione + H2O <-> 2,4,6/3,5-pentahydroxycyclohexanone in the intracellular. 2,4,6/3,5-Pentahydroxycyclohexanone hydro-lyase (EC 4.2.1.44), encoded by LCABL_02230.

Subsystem: Inositol phosphate metabolism